One subsystem of Clostridium difficile 630 (csbl/Jenior_CdifficileGENRE_2021), a genome-scale metabolic model of Clostridioides difficile 630: 14 reactions and 13 genes.
The model file names no subsystems; reactions are grouped by the subsystem or pathway that their identifiers have in BiGG, VMH, KEGG or MetaCyc, so a group may be only a fragment of its pathway.

1. glycerone phosphate:iminosuccinate alkyltransferase (cyclizing), EC 2.5.1.72
   Glycerone-phosphate + Iminoaspartate => 2 H2O + Phosphate + Quinolinate  (cytosol)
   Genes: 272563_._8_._peg_._2489

2. Nicotinate-nucleotide:pyrophosphate phosphoribosyltransferase (carboxylating), EC 2.4.2.19
   H+ + PRPP + Quinolinate => CO2 + PPi + Nicotinate ribonucleotide  (cytosol)
   Genes: 272563_._8_._peg_._2487 or 272563_._8_._peg_._2447

3. Nicotinate D-ribonucleotide phosphohydrolase, EC 3.1.3.5
   H2O + Nicotinate ribonucleotide => Phosphate + Nicotinate D-ribonucleoside  (cytosol)
   Genes: 272563_._8_._peg_._2660

4. Nicotinate D-ribonucleoside:orthophosphate ribosyltransferase, EC 2.4.2.1
   Phosphate + Nicotinate D-ribonucleoside <=> H+ + Niacin + Ribose 1-phosphate  (cytosol)
   Genes: 272563_._8_._peg_._1283

5. Nicotinate D-ribonucleotide:diphosphate phosphoribosyltransferase, EC 2.4.2.11
   PPi + Nicotinate ribonucleotide <=> PRPP + Niacin  (cytosol)
   Genes: 272563_._8_._peg_._3711

6. N-Ribosylnicotinamide:orthophosphate ribosyltransferase, EC 2.4.2.1
   Phosphate + N-Ribosylnicotinamide <=> H+ + Nicotinamide + Ribose 1-phosphate  (cytosol)
   Genes: 272563_._8_._peg_._1283 or 272563_._8_._peg_._1283

7. Nicotinamide amidohydrolase, EC 3.5.1.19, 3.5.1.4
   H2O + Nicotinamide => NH3 + Niacin  (cytosol)
   Genes: 272563_._8_._peg_._1472

8. ATP:nicotinamide-nucleotide adenylyltransferase, EC 2.7.7.1, 2.7.7.18
   ATP + Nicotinate ribonucleotide => PPi + Deamido-NAD  (cytosol)
   Genes: 272563_._8_._peg_._2647 or 272563_._8_._peg_._2906 or 272563_._8_._peg_._2647

9. deamido-NAD+:ammonia ligase (AMP-forming), EC 6.3.1.5, 6.3.5.1
   ATP + NH3 + Deamido-NAD => NAD + PPi + AMP + 2 H+  (cytosol)
   Genes: 272563_._8_._peg_._831

10. ATP:NAD+ 2'-phosphotransferase, EC 2.7.1.23
   ATP + NAD => NADP + ADP + H+  (cytosol)
   Genes: 272563_._8_._peg_._1101

11. 2,6-dihydroxypseudooxynicotinehydrolase, EC 3.7.1.-, 3.7.1.19
   H2O + 2,6-Dihydroxypseudooxynicotine <=> H+ + 2,6-Dihydroxypyridine + 4-Methylaminobutyrate  (cytosol)
   Genes: 272563_._8_._peg_._3588

12. Nicotinamide ribonucleotide phosphohydrolase, EC 3.1.3.5
   H2O + Nicotinamide ribonucleotide => Phosphate + N-Ribosylnicotinamide  (cytosol)
   Genes: 272563_._8_._peg_._2660

13. ATP:N-ribosylnicotinamide 5'-phosphotransferase, EC 2.7.1.22
   ATP + N-Ribosylnicotinamide => ADP + H+ + Nicotinamide ribonucleotide  (cytosol)
   Genes: 272563_._8_._peg_._1382

14. ATP:nicotinamide-nucleotide adenylyltransferase, EC 2.7.7.1, 2.7.7.18
   ATP + Nicotinamide ribonucleotide => NAD + PPi  (cytosol)
   Genes: 272563_._8_._peg_._2906 or 272563_._8_._peg_._2647

Genes: 272563_._8_._peg_._2489, 272563_._8_._peg_._2660, 272563_._8_._peg_._2487, 272563_._8_._peg_._2447, 272563_._8_._peg_._1472, 272563_._8_._peg_._2647, 272563_._8_._peg_._2906, 272563_._8_._peg_._1283, 272563_._8_._peg_._3711, 272563_._8_._peg_._1382, 272563_._8_._peg_._1101, 272563_._8_._peg_._3588, 272563_._8_._peg_._831

Subsystem: Nicotinate and nicotinamide metabolism